One subsystem of SRR9274702.asm1 (Gibbons-Lab/2021_microbiome_course_data), a genome-scale metabolic model of an organism or community that the file does not name: 45 reactions and 31 genes.
The model file names no subsystems; reactions are grouped by the subsystem or pathway that their identifiers have in BiGG, VMH, KEGG or MetaCyc, so a group may be only a fragment of its pathway.

- L Arabinitol [extracellular space] <-> L Arabinitol [cytosol]. L arabinitol transport via passive diffusion, no gene assigned. MetaNetX MNXR95190.
- 4-Aminobutanoate [extracellular space] + H+ [extracellular space] -> 4-Aminobutanoate [cytosol] + H+ [cytosol]. 4 aminobutyrate reversible transport in via proton symport, encoded by k141_69_24. Rhea 28915, 28916; MetaNetX MNXR94994.
- Acetaldehyde [extracellular space] <-> Acetaldehyde [cytosol]. Acetaldehyde reversible transport, spontaneous (no gene). MetaNetX MNXR95212.
- N-Acetyl-D-mannosamine [extracellular space] + Phosphoenolpyruvate [cytosol] -> N-Acetyl-D-mannosamine 6-phosphate [cytosol] + Pyruvate [cytosol]. N-acetyl-D-mannosamine transport via PTS, encoded by k141_28_70. MetaNetX MNXR95275.
- N-Acetylneuraminate [extracellular space] + H+ [extracellular space] -> N-Acetylneuraminate [cytosol] + H+ [cytosol]. N-acetylneuraminate proton symport, encoded by k141_50_46. Rhea 28987, 28988; MetaNetX MNXR95291.
- 2-Oxoglutarate [extracellular space] + H+ [extracellular space] -> 2-Oxoglutarate [cytosol] + H+ [cytosol]. 2 oxoglutarate reversible transport via symport, encoded by k141_26_44 or k141_47_159. Rhea 29011, 29012; MetaNetX MNXR95661.
- L-Alanine [extracellular space] + H+ [extracellular space] -> L-Alanine [cytosol] + H+ [cytosol]. L alanine reversible transport via proton symport, encoded by k141_50_16. Rhea 29443, 29444; MetaNetX MNXR95704.
- L-Alanine [extracellular space] + Sodium [extracellular space] -> L-Alanine [cytosol] + Sodium [cytosol]. Alanine-Sodium symporter, encoded by k141_47_175 or k141_50_16 or k141_53_4. Rhea 29283, 29284; MetaNetX MNXR95692.
- L-Arginine [extracellular space] + H+ [extracellular space] -> L-Arginine [cytosol] + H+ [cytosol]. L arganine reversible transport via proton symport, encoded by k141_53_4 or k141_69_24. MetaNetX MNXR95953.
- L-Arginine [extracellular space] <-> L-Arginine [cytosol]. ARGtiDF, encoded by k141_47_175 or k141_53_4. Rhea 32143, 32144; MetaNetX MNXR95951.
- ATP [cytosol] + 2 Calcium [cytosol] + H2O [cytosol] -> ADP [cytosol] + 2 Calcium [extracellular space] + H+ [extracellular space] + Phosphate [cytosol]. CAATPS, encoded by k141_53_122. MetaNetX MNXR96438.
- CO2 [extracellular space] <-> CO2 [cytosol]. CO2 transporter via diffusion, spontaneous (no gene). MetaNetX MNXR96810.
- ATP [cytosol] + Deoxyribose [extracellular space] + H2O [cytosol] -> ADP [cytosol] + Deoxyribose [cytosol] + H+ [cytosol] + Phosphate [cytosol]. Deoxyribose transport via ABC system, encoded by k141_26_63 and k141_26_66 and k141_47_42. MetaNetX MNXR97782.
- Ethanolamine [extracellular space] <-> Ethanolamine [cytosol]. Ethanolamine transport via diffusion  extracellular, no gene assigned. Rhea 32747, 32748; MetaNetX MNXR97974.
- Fe2+ [extracellular space] -> Fe2+ [cytosol]. Iron  II  transport, encoded by k141_16_41 or k141_65_53. Rhea 28486, 28487; MetaNetX MNXR99505.
- N-Formimidoyl-L-glutamate [cytosol] <-> N-Formimidoyl-L-glutamate [extracellular space]. Transport of N-Formimidoyl-L-Glutamate, no gene assigned.
- Glycolaldehyde [extracellular space] <-> Glycolaldehyde [cytosol]. Glycoaldehydye reversible transport, no gene assigned. MetaNetX MNXR100061.
- D-Glucose [extracellular space] + H+ [extracellular space] -> D-Glucose [cytosol] + H+ [cytosol]. D-glucose transport in via proton symport, encoded by k141_21_7. MetaNetX MNXR100238.
- D-Glyceraldehyde [extracellular space] <-> D-Glyceraldehyde [cytosol]. Glyceraldehyde facilitated diffusion, encoded by k141_28_69. MetaNetX MNXR100311.
- Glycolate [extracellular space] <-> Glycolate [cytosol]. Glycolate transport via diffusion, no gene assigned. Rhea 29447, 29448; MetaNetX MNXR100333.
- Glycerol [cytosol] <-> Glycerol [extracellular space]. Glycerol transport via channel, encoded by k141_28_69. Rhea 29675, 29676; MetaNetX MNXR100343.
- Glycine [extracellular space] + H+ [extracellular space] -> Glycine [cytosol] + H+ [cytosol]. Glycine reversible transport via proton symport, encoded by k141_50_12 or k141_50_16. Rhea 28899, 28900; MetaNetX MNXR100368.
- Guanine [extracellular space] + H+ [extracellular space] -> Guanine [cytosol] + H+ [cytosol]. Guanine reversible transport via proton symport, encoded by k141_47_192. MetaNetX MNXR100466.
- H2O [extracellular space] <-> H2O [cytosol]. H2O transport via diffusion, encoded by k141_28_69 or k141_48_27 (can also be spontaneous). Rhea 29667, 29668; MetaNetX MNXR98641.
- H+ [extracellular space] + Hypoxanthine [extracellular space] -> H+ [cytosol] + Hypoxanthine [cytosol]. Hypoxanthine reversible transport via proton symport, encoded by k141_47_192. MetaNetX MNXR100748.
- H+ [extracellular space] + Potassium [extracellular space] -> H+ [cytosol] + Potassium [cytosol]. Potassium reversible transport  via proton symport, encoded by k141_53_113 or k141_53_114 or (k141_53_113 and k141_53_114). Rhea 28490, 28491; MetaNetX MNXR100951.
- H+ [extracellular space] + L-Lysine [extracellular space] -> H+ [cytosol] + L-Lysine [cytosol]. L lysine reversible transport via proton symport, encoded by k141_69_24. Rhea 28911, 28912; MetaNetX MNXR101266.
- L-Lysine [extracellular space] <-> L-Lysine [cytosol]. LYStiDF, encoded by k141_31_18 or k141_47_175 or k141_53_4 or k141_69_24. MetaNetX MNXR101269.
- ATP [cytosol] + H2O [cytosol] + Maltotetraose [extracellular space] -> ADP [cytosol] + H+ [cytosol] + Maltotetraose [cytosol] + Phosphate [cytosol]. Maltotetraose transport via ABC system (EC 3.6.3), encoded by k141_47_96. MetaNetX MNXR101360.
- H+ [extracellular space] + Maltose [extracellular space] -> H+ [cytosol] + Maltose [cytosol]. Maltose transport in via proton symport, encoded by k141_50_46. MetaNetX MNXR101365.
- H+ [extracellular space] + D-Mannose [extracellular space] -> H+ [cytosol] + D-Mannose [cytosol]. D mannose transport in via proton symport, encoded by k141_26_141 or k141_47_104 or k141_50_46. MetaNetX MNXR101403.
- H+ [extracellular space] + Sodium [cytosol] -> H+ [cytosol] + Sodium [extracellular space]. Sodium proton antiporter  HNA is 11, encoded by k141_1_2 or k141_3_19. Rhea 29419, 29420; MetaNetX MNXR101803.
- Nicotinamide [extracellular space] <-> Nicotinamide [cytosol]. Nicotinamide acid uptake, no gene assigned. MetaNetX MNXR101918.
- Ammonium [extracellular space] <-> Ammonium [cytosol]. Ammonia reversible transport, encoded by k141_28_94. Rhea 28747, 28748; MetaNetX MNXR101950.
- Protoheme [extracellular space] <-> Protoheme [cytosol]. Heme transport, no gene assigned. MetaNetX MNXR102625.
- H+ [extracellular space] + Phosphate [extracellular space] -> H+ [cytosol] + Phosphate [cytosol]. Phosphate reversible transport via symport, encoded by k141_41_31. Rhea 29939, 29940; MetaNetX MNXR102872.
- H+ [extracellular space] + L-Proline [extracellular space] -> H+ [cytosol] + L-Proline [cytosol]. L proline reversible transport via proton symport, encoded by k141_26_44 or k141_50_12 or k141_8_32. Rhea 28963, 28964; MetaNetX MNXR103211.
- Sodium [extracellular space] + L-Proline [extracellular space] -> Sodium [cytosol] + L-Proline [cytosol]. Na+/Proline-L symporter, encoded by k141_8_32. Rhea 28967, 28968; MetaNetX MNXR103197.
- H+ [extracellular space] + Spermidine [cytosol] -> H+ [cytosol] + Spermidine [extracellular space]. Spermidine transport in via proton antiport, no gene assigned. Rhea 28735, 28736; MetaNetX MNXR104497.
- H+ [extracellular space] + Sucrose [extracellular space] -> H+ [cytosol] + Sucrose [cytosol]. Sucrose transport in via proton symport, encoded by k141_50_46. MetaNetX MNXR104640.
- Uracil [extracellular space] <-> Uracil [cytosol]. Uracil transport via facilated diffusion, encoded by k141_41_25. Rhea 27318, 27319; MetaNetX MNXR105147.
- Urea [extracellular space] <-> Urea [cytosol]. Urea transport via facilitate diffusion, encoded by k141_28_69. Rhea 32799, 32800; MetaNetX MNXR105156.
- Ornithine [extracellular space] <-> Ornithine [cytosol]. Ornithine transport via diffusion, encoded by k141_47_175 or k141_53_4. MetaNetX MNXR102223.
- Ornithine [cytosol] + Putrescine [extracellular space] <-> Ornithine [extracellular space] + Putrescine [cytosol]. Putrescine/ornithine antiporter, encoded by k141_47_175. Rhea 28827, 28828; MetaNetX MNXR103336.
- H+ [extracellular space] + Ornithine [extracellular space] -> H+ [cytosol] + Ornithine [cytosol]. Orntithine reversible transport in via proton symport, encoded by k141_69_24. MetaNetX MNXR102224.

Genes: k141_69_24, k141_28_70, k141_50_46, k141_26_44, k141_47_159, k141_50_16, k141_47_175, k141_53_4, k141_53_122, k141_26_63, k141_26_66, k141_47_42, k141_16_41, k141_65_53, k141_21_7, k141_28_69, k141_50_12, k141_47_192, k141_48_27, k141_53_113, k141_53_114, k141_31_18, k141_47_96, k141_26_141, k141_47_104, k141_1_2, k141_3_19, k141_28_94, k141_41_31, k141_8_32, k141_41_25

Subsystem: Transport, extracellular